One subsystem of Lactobacillus fermentum strain UCO-979C (Tjmoutinho/Lactobacillus), a genome-scale metabolic model of Limosilactobacillus fermentum: 44 reactions and 51 genes.
The model file names no subsystems; reactions are grouped by the subsystem or pathway that their identifiers have in BiGG, VMH, KEGG or MetaCyc, so a group may be only a fragment of its pathway.

1. ATP phosphohydrolase (protein-secreting), EC 3.6.1.15, 3.6.1.3, 3.6.1.5
   H2O + ATP -> ADP + Phosphate + H+  (cytosol)
   Genes: 1613__SBML_DOT#SBML_DOT__peg_._280 or 1613__SBML_DOT#SBML_DOT__peg_._959

2. guanosine-3',5'-bis(diphosphate) 3'-diphosphohydrolase, EC 3.1.7.2
   H2O + Guanosine 3',5'-bis(diphosphate) -> PPi + GDP  (cytosol)
   Genes: 1613__SBML_DOT#SBML_DOT__peg_._556 or 1613__SBML_DOT#SBML_DOT__peg_._557

3. ATP:AMP phosphotransferase, EC 2.7.4.3
   ATP + AMP + H+ <-> 2 ADP  (cytosol)
   Genes: 1613__SBML_DOT#SBML_DOT__peg_._756

4. 2'-Deoxyguanosine 5'-triphosphate:oxydized-thioredoxin 2'-oxidoreductase, EC 1.17.4.2
   GTP + trdrd -> H2O + dGTP + trdox  (cytosol)
   Genes: 1613__SBML_DOT#SBML_DOT__peg_._1823

5. ATP:dGDP phosphotransferase, EC 2.7.4.6
   ATP + dGDP <-> ADP + dGTP  (cytosol)
   Genes: 1613__SBML_DOT#SBML_DOT__peg_._1075 or 1613__SBML_DOT#SBML_DOT__peg_._1076

6. ATP:deoxyguanosine 5'-phosphotransferase, EC 2.7.1.113
   ATP + Deoxyguanosine <-> ADP + H+ + dGMP  (cytosol)
   Genes: ((1613__SBML_DOT#SBML_DOT__peg_._28 or 1613__SBML_DOT#SBML_DOT__peg_._29 or 1613__SBML_DOT#SBML_DOT__peg_._708) and (1613__SBML_DOT#SBML_DOT__peg_._28 or 1613__SBML_DOT#SBML_DOT__peg_._29 or 1613__SBML_DOT#SBML_DOT__peg_._708)) or (1613__SBML_DOT#SBML_DOT__peg_._28 or 1613__SBML_DOT#SBML_DOT__peg_._29 or 1613__SBML_DOT#SBML_DOT__peg_._708)

7. ATP:(d)GMP phosphotransferase, EC 2.7.4.12, 2.7.4.8
   ATP + H+ + dGMP <-> ADP + dGDP  (cytosol)
   Genes: 1613__SBML_DOT#SBML_DOT__peg_._136 or 1613__SBML_DOT#SBML_DOT__peg_._136

8. Adenosine ribohydrolase, EC 3.2.2.1, 3.2.2.7, 3.2.2.8
   H2O + Adenosine <-> D-Ribose + Adenine  (cytosol)
   Genes: 1613__SBML_DOT#SBML_DOT__peg_._426

9. Xanthosine ribohydrolase, EC 3.2.2.1, 3.2.2.8
   H2O + Xanthosine <-> D-Ribose + XAN  (cytosol)
   Genes: 1613__SBML_DOT#SBML_DOT__peg_._426

10. Inosine ribohydrolase, EC 3.2.2.1, 3.2.2.2, 3.2.2.8
   H2O + Inosine <-> D-Ribose + HYXN  (cytosol)
   Genes: 1613__SBML_DOT#SBML_DOT__peg_._426

11. Guanosine ribohydrolase, EC 3.2.2.1, 3.2.2.8
   H2O + Guanosine <-> D-Ribose + Guanine  (cytosol)
   Genes: 1613__SBML_DOT#SBML_DOT__peg_._426

12. GMP:diphosphate 5-phospho-alpha-D-ribosyltransferase, EC 2.4.2.22, 2.4.2.7, 2.4.2.8
   PRPP + Guanine -> PPi + H+ + GMP  (cytosol)
   Genes: 1613__SBML_DOT#SBML_DOT__peg_._993

13. inosine-5'-phosphate:NADP+ oxidoreductase (aminating), EC 1.6.6.8, 1.7.1.7
   NADPH + 2 H+ + GMP -> NADP + NH3 + IMP  (cytosol)
   Genes: 1613__SBML_DOT#SBML_DOT__peg_._1739

14. IMP:L-aspartate ligase (GDP-forming), EC 6.3.4.4
   GTP + L-Aspartate + IMP -> Phosphate + GDP + 2 H+ + Adenylosuccinate  (cytosol)
   Genes: 1613__SBML_DOT#SBML_DOT__peg_._1740 or 1613__SBML_DOT#SBML_DOT__peg_._1741

15. N6-(1,2-dicarboxyethyl)AMP AMP-lyase (fumarate-forming), EC 4.3.2.2
   Adenylosuccinate <-> AMP + Fumarate  (cytosol)
   Genes: 1613__SBML_DOT#SBML_DOT__peg_._1241 or 1613__SBML_DOT#SBML_DOT__peg_._1241

16. 1-(5'-Phosphoribosyl)-5-amino-4-(N-succinocarboxamide)-imidazole AMP-lyase, EC 4.3.2.2
   SAICAR <-> H+ + Fumarate + AICAR  (cytosol)
   Genes: 1613__SBML_DOT#SBML_DOT__peg_._1241 or 1613__SBML_DOT#SBML_DOT__peg_._1241

17. 10-Formyltetrahydrofolate:5'-phosphoribosyl-5-amino-4-imidazolecarboxamide formyltransferase, EC 2.1.2.3
   10-Formyltetrahydrofolate + AICAR <-> Tetrahydrofolate + FAICAR  (cytosol)
   Genes: 1613__SBML_DOT#SBML_DOT__peg_._1792 and 1613__SBML_DOT#SBML_DOT__peg_._1792

18. 10-Formyltetrahydrofolate:5'-phosphoribosylglycinamide formyltransferase, EC 2.1.2.2
   10-Formyltetrahydrofolate + GAR <-> H+ + Tetrahydrofolate + N-Formyl-GAR  (cytosol)
   Genes: 1613__SBML_DOT#SBML_DOT__peg_._1791 or 1613__SBML_DOT#SBML_DOT__peg_._1791

19. 5'-Phosphoribosylformylglycinamide:L-glutamine amido-ligase (ADP-forming), EC 6.3.5.3
   H2O + ATP + L-Glutamine + N-Formyl-GAR -> ADP + Phosphate + L-Glutamate + H+ + 5'-Phosphoribosylformylglycinamidine  (cytosol)
   Genes: 1613__SBML_DOT#SBML_DOT__peg_._1786 and 1613__SBML_DOT#SBML_DOT__peg_._1787 and 1613__SBML_DOT#SBML_DOT__peg_._1788

20. 2-(Formamido)-N1-(5-phosphoribosyl)acetamidine cyclo-ligase (ADP-forming), EC 6.3.3.1
   ATP + 5'-Phosphoribosylformylglycinamidine <-> ADP + Phosphate + H+ + AIR  (cytosol)
   Genes: 1613__SBML_DOT#SBML_DOT__peg_._1790 or 1613__SBML_DOT#SBML_DOT__peg_._1790

21. IMP 1,2-hydrolase (decyclizing), EC 2.1.2.3, 3.5.4.10
   H2O + IMP <-> FAICAR  (cytosol)
   Genes: 1613__SBML_DOT#SBML_DOT__peg_._1792 and 1613__SBML_DOT#SBML_DOT__peg_._1792

22. IMP:NAD+ oxidoreductase, EC 1.1.1.205
   H2O + NAD + IMP <-> NADH + H+ + XMP  (cytosol)
   Genes: 1613__SBML_DOT#SBML_DOT__peg_._1782

23. ATP:GMP phosphotransferase, EC 2.7.4.8
   ATP + H+ + GMP <-> ADP + GDP  (cytosol)
   Genes: 1613__SBML_DOT#SBML_DOT__peg_._136 or 1613__SBML_DOT#SBML_DOT__peg_._136

24. Guanine aminohydrolase, EC 3.5.4.3
   H2O + H+ + Guanine -> NH3 + XAN  (cytosol)
   Genes: 1613__SBML_DOT#SBML_DOT__peg_._1037

25. XMP:pyrophosphate phosphoribosyltransferase, EC 2.4.2.22, 2.4.2.8
   PRPP + XAN -> PPi + H+ + XMP  (cytosol)
   Genes: 1613__SBML_DOT#SBML_DOT__peg_._993 or 1613__SBML_DOT#SBML_DOT__peg_._772

26. IMP:diphosphate phospho-D-ribosyltransferase, EC 2.4.2.8
   PRPP + HYXN -> PPi + H+ + IMP  (cytosol)
   Genes: 1613__SBML_DOT#SBML_DOT__peg_._993

27. AMP:diphosphate phospho-D-ribosyltransferase, EC 2.4.2.7, 2.4.2.8
   PRPP + Adenine -> PPi + AMP + H+  (cytosol)
   Genes: 1613__SBML_DOT#SBML_DOT__peg_._1393 or 1613__SBML_DOT#SBML_DOT__peg_._2227 or 1613__SBML_DOT#SBML_DOT__peg_._498

28. 5-phosphoribosylamine:diphosphate phospho-alpha-D-ribosyltransferase (glutamate-amidating), EC 2.4.2.14
   H2O + L-Glutamine + PRPP -> PPi + L-Glutamate + H+ + 5-Phosphoribosylamine  (cytosol)
   Genes: 1613__SBML_DOT#SBML_DOT__peg_._1789

29. 5-Phospho-D-ribosylamine:glycine ligase (ADP-forming), EC 6.3.4.13
   ATP + Glycine + 5-Phosphoribosylamine -> ADP + Phosphate + H+ + GAR  (cytosol)
   Genes: 1613__SBML_DOT#SBML_DOT__peg_._1793

30. ATP:GDP phosphotransferase, EC 2.7.4.6
   ATP + GDP <-> ADP + GTP  (cytosol)
   Genes: 1613__SBML_DOT#SBML_DOT__peg_._1075 or 1613__SBML_DOT#SBML_DOT__peg_._1076

31. 1-(5-Phosphoribosyl)-5-amino-4-carboxyimidazole:L-aspartate ligase (ADP-forming), EC 6.3.2.6
   ATP + L-Aspartate + 5'-Phosphoribosyl-4-carboxy-5-aminoimidazole -> ADP + Phosphate + H+ + SAICAR  (cytosol)
   Genes: (1613__SBML_DOT#SBML_DOT__peg_._1784 or 1613__SBML_DOT#SBML_DOT__peg_._1785) or 1613__SBML_DOT#SBML_DOT__peg_._1790

32. ATP:IDP phosphotransferase, EC 2.7.4.6
   ATP + IDP <-> ADP + ITP  (cytosol)
   Genes: 1613__SBML_DOT#SBML_DOT__peg_._1075 or 1613__SBML_DOT#SBML_DOT__peg_._1076

33. ADPribose ribophosphohydrolase, EC 3.6.1.-, 3.6.1.13, 3.6.1.21
   H2O + ADPribose -> AMP + 2 H+ + ribose-5-phosphate  (cytosol)
   Genes: 1613__SBML_DOT#SBML_DOT__peg_._1577 or 1613__SBML_DOT#SBML_DOT__peg_._346 or 1613__SBML_DOT#SBML_DOT__peg_._347

34. ATP:deoxyadenosine 5'-phosphotransferase, EC 2.7.1.76
   ATP + Deoxyadenosine <-> ADP + H+ + dAMP  (cytosol)
   Genes: (1613__SBML_DOT#SBML_DOT__peg_._28 or 1613__SBML_DOT#SBML_DOT__peg_._29 or 1613__SBML_DOT#SBML_DOT__peg_._708) and (1613__SBML_DOT#SBML_DOT__peg_._28 or 1613__SBML_DOT#SBML_DOT__peg_._29 or 1613__SBML_DOT#SBML_DOT__peg_._708)

35. ATP:dAMP phosphotransferase, EC 2.7.4.11, 2.7.4.3
   ATP + H+ + dAMP <-> ADP + dADP  (cytosol)
   Genes: 1613__SBML_DOT#SBML_DOT__peg_._756

36. ATP:dADP phosphotransferase, EC 2.7.4.6
   ATP + dADP <-> ADP + dATP  (cytosol)
   Genes: 1613__SBML_DOT#SBML_DOT__peg_._1075 or 1613__SBML_DOT#SBML_DOT__peg_._1076

37. 2'-Deoxyadenosine 5'-diphosphate:oxidized-thioredoxin 2'-oxidoreductase, EC 1.17.4.1
   ADP + trdrd -> H2O + dADP + trdox  (cytosol)
   Genes: (1613__SBML_DOT#SBML_DOT__peg_._1093 or 1613__SBML_DOT#SBML_DOT__peg_._658) and (1613__SBML_DOT#SBML_DOT__peg_._1094 or 1613__SBML_DOT#SBML_DOT__peg_._1170 or 1613__SBML_DOT#SBML_DOT__peg_._1171) and (1613__SBML_DOT#SBML_DOT__peg_._1095 or 1613__SBML_DOT#SBML_DOT__peg_._1096 or 1613__SBML_DOT#SBML_DOT__peg_._1172)

38. ATP:GTP 3'-diphosphotransferase, EC 2.7.6.5
   ATP + GTP <-> AMP + 2 H+ + Guanosine 5'-triphosphate,3'-diphosphate  (cytosol)
   Genes: (1613__SBML_DOT#SBML_DOT__peg_._556 or 1613__SBML_DOT#SBML_DOT__peg_._557) or (1613__SBML_DOT#SBML_DOT__peg_._318 or 1613__SBML_DOT#SBML_DOT__peg_._968)

39. ATP:adenosine 5'-phosphotransferase, EC 2.7.1.20, 2.7.1.74
   ATP + Adenosine <-> ADP + AMP + H+  (cytosol)
   Genes: 1613__SBML_DOT#SBML_DOT__peg_._66

40. 2'-Deoxyguanosine 5'-diphosphate:oxidized-thioredoxin 2'-oxidoreductase, EC 1.17.4.1
   GDP + trdrd -> H2O + dGDP + trdox  (cytosol)
   Genes: (1613__SBML_DOT#SBML_DOT__peg_._1093 or 1613__SBML_DOT#SBML_DOT__peg_._658) and (1613__SBML_DOT#SBML_DOT__peg_._1094 or 1613__SBML_DOT#SBML_DOT__peg_._1170 or 1613__SBML_DOT#SBML_DOT__peg_._1171) and (1613__SBML_DOT#SBML_DOT__peg_._1095 or 1613__SBML_DOT#SBML_DOT__peg_._1096 or 1613__SBML_DOT#SBML_DOT__peg_._1172)

41. ATP:carbamate phosphotransferase, EC 2.7.2.2
   ATP + CO2 + NH3 <-> ADP + 2 H+ + Carbamoylphosphate  (cytosol)
   Genes: 1613__SBML_DOT#SBML_DOT__peg_._1147 or 1613__SBML_DOT#SBML_DOT__peg_._2006

42. 5-Hydroxyisourate amidohydrolase, EC 3.5.2.17
   H2O + 5-Hydroxyisourate -> H+ + 5-Hydroxy-2-oxo-4-ureido-2,5-dihydro-1H-imidazole-5-carboxylate  (cytosol)
   Genes: 1613__SBML_DOT#SBML_DOT__peg_._1660

43. rxn04457
   5-Hydroxy-2-oxo-4-ureido-2,5-dihydro-1H-imidazole-5-carboxylate -> CO2 + (R)-Allantoin  (cytosol)

44. 2'-Deoxyadenosine 5'-triphosphate:oxydized-thioredoxin 2'-oxidoreductase, EC 1.17.4.2
   ATP + trdrd -> H2O + dATP + trdox  (cytosol)
   Genes: 1613__SBML_DOT#SBML_DOT__peg_._1823

Genes: 1613__SBML_DOT#SBML_DOT__peg_._993, 1613__SBML_DOT#SBML_DOT__peg_._280, 1613__SBML_DOT#SBML_DOT__peg_._959, 1613__SBML_DOT#SBML_DOT__peg_._1241, 1613__SBML_DOT#SBML_DOT__peg_._556, 1613__SBML_DOT#SBML_DOT__peg_._557, 1613__SBML_DOT#SBML_DOT__peg_._1739, 1613__SBML_DOT#SBML_DOT__peg_._756, 1613__SBML_DOT#SBML_DOT__peg_._1823, 1613__SBML_DOT#SBML_DOT__peg_._28, 1613__SBML_DOT#SBML_DOT__peg_._29, 1613__SBML_DOT#SBML_DOT__peg_._708, 1613__SBML_DOT#SBML_DOT__peg_._426, 1613__SBML_DOT#SBML_DOT__peg_._1393, 1613__SBML_DOT#SBML_DOT__peg_._2227, 1613__SBML_DOT#SBML_DOT__peg_._498, 1613__SBML_DOT#SBML_DOT__peg_._1789, 1613__SBML_DOT#SBML_DOT__peg_._1075, 1613__SBML_DOT#SBML_DOT__peg_._1076, 1613__SBML_DOT#SBML_DOT__peg_._1740, 1613__SBML_DOT#SBML_DOT__peg_._1741, 1613__SBML_DOT#SBML_DOT__peg_._136, 1613__SBML_DOT#SBML_DOT__peg_._1784, 1613__SBML_DOT#SBML_DOT__peg_._1785, 1613__SBML_DOT#SBML_DOT__peg_._1790, 1613__SBML_DOT#SBML_DOT__peg_._772, 1613__SBML_DOT#SBML_DOT__peg_._1792, 1613__SBML_DOT#SBML_DOT__peg_._1577, 1613__SBML_DOT#SBML_DOT__peg_._346, 1613__SBML_DOT#SBML_DOT__peg_._347, 1613__SBML_DOT#SBML_DOT__peg_._1793, 1613__SBML_DOT#SBML_DOT__peg_._1093, 1613__SBML_DOT#SBML_DOT__peg_._658, 1613__SBML_DOT#SBML_DOT__peg_._1094, 1613__SBML_DOT#SBML_DOT__peg_._1170, 1613__SBML_DOT#SBML_DOT__peg_._1171, 1613__SBML_DOT#SBML_DOT__peg_._1095, 1613__SBML_DOT#SBML_DOT__peg_._1096, 1613__SBML_DOT#SBML_DOT__peg_._1172, 1613__SBML_DOT#SBML_DOT__peg_._318, 1613__SBML_DOT#SBML_DOT__peg_._968, 1613__SBML_DOT#SBML_DOT__peg_._1782, 1613__SBML_DOT#SBML_DOT__peg_._1786, 1613__SBML_DOT#SBML_DOT__peg_._1787, 1613__SBML_DOT#SBML_DOT__peg_._1788, 1613__SBML_DOT#SBML_DOT__peg_._66, 1613__SBML_DOT#SBML_DOT__peg_._1147, 1613__SBML_DOT#SBML_DOT__peg_._2006, 1613__SBML_DOT#SBML_DOT__peg_._1660, 1613__SBML_DOT#SBML_DOT__peg_._1037, 1613__SBML_DOT#SBML_DOT__peg_._1791

Subsystem: Purine metabolism